Fructose and mannose metabolism in Bacillus cereus AND1407
Subsystem of AGORA2 Bacillus cereus AND1407, a genome-scale metabolic model of Bacillus cereus AND1407, version 2.01. It holds 19 reactions and 39 genes.

- Allulose 6-phosphate <=> D-Fructose 6-phosphate in the cytosol. Allulose 6-phosphate epimerase (EC 5.1.3, 5.1.3.-), encoded by IC5_RS21305.
- ADP + D-Fructose 6-phosphate <=> AMP + D-Fructose 1,6-bisphosphate + H+ in the cytosol. ADP:D-fructose-6-phosphate 1-phosphotransferase, encoded by IC5_RS25430 or WP_001132840.1.
- D-Fructose 6-phosphate + ITP(3-) <=> D-Fructose 1,6-bisphosphate + H+ + IDP(3-) in the cytosol. ITP:D-fructose-6-phosphate 1-phosphotransferase, encoded by IC5_RS19990 or WP_000148224.1 or IC5_RS19995.
- D-Mannose 6-phosphate <=> D-Fructose 6-phosphate in the cytosol. Mannose-6-Phosphate Isomerase (EC 5.3.1.8), encoded by IC5_RS09475 or IC5_RS28555 or IC5_RS10840 or IC5_RS28100.
- D-Fructose 6-phosphate + UTP => D-Fructose 1,6-bisphosphate + H+ + UDP in the cytosol. UTP:D-Fructose-6-Phosphate 1-Phosphotransferase, encoded by IC5_RS19995 or WP_000148224.1 or IC5_RS19990.
- ATP + Erythritol <=> ADP + D-Erythritol 4-phosphate in the cytosol. ATP:erythritol 4-phosphotransferase, encoded by IC5_RS00925 or WP_000759995.1.
- D-Fructose 1-phosphate <=> Dihydroxyacetone phosphate + D-Glyceraldehyde in the cytosol. D-Fructose 1-Phosphate D-Glyceraldehyde-3-Phosphate-Lyase (EC 4.1.2.13), encoded by IC5_RS20925.
- L-Rhamnulose 1-phosphate <=> Dihydroxyacetone phosphate + (S)-lactaldehyde in the cytosol. Rhamnulose-1-phosphate aldolase (EC 4.1.2.19), encoded by IC5_RS10410 and IC5_RS10410.
- ATP + D-Glyceraldehyde => ADP + Glyceraldehyde 3-phosphate + H+ in the cytosol. Triokinase (EC 2.7.1.28), encoded by WP_000869573.1 or IC5_RS02550 or IC5_RS11520 or IC5_RS24170 or IC5_RS28485 or IC5_RS06470 or IC5_RS26710 or IC5_RS06405.
- beta-D-fructofuranose 2,6-bisphosphate(4-) + H2O => D-Fructose 6-phosphate + phosphate in the cytosol. Fructose-2, 6-Bisphosphate 2-Phosphatase (EC 3.1.3.46), encoded by IC5_RS15750 or IC5_RS10245.
- L-fucose <=> L-fuculose in the cytosol. L-fucose isomerase (EC 5.3.1.25), encoded by IC5_RS10415 or WP_000859474.1.
- ATP + L-fucose => ADP + L-Fucose 1-phosphate + H+ in the cytosol. Fucokinase (EC 2.7.1.52), encoded by IC5_RS17710 or WP_000640765.1.
- GTP + H+ + D-Mannose 1-phosphate => GDP-alpha-D-mannose(2-) + Diphosphate in the cytosol. mannose-1-phosphate guanylyltransferase (EC 2.7.7.13), encoded by IC5_RS14560 or IC5_RS14560.
- D-Mannose 1-phosphate <=> D-Mannose 6-phosphate in the cytosol. Phosphomannomutase (EC 5.4.2.8), encoded by IC5_RS14560.
- ATP + L-Rhamnulose => ADP + H+ + L-Rhamnulose 1-phosphate in the cytosol. rhamnulokinase (EC 2.7.1.5), encoded by IC5_RS10420 or WP_000416988.1.
- H2O + NAD+ + Salicylaldehyde <=> 2 H+ + NADH + Salicylic acid, o-Hydroxybenzoic acid in the cytosol. salicylaldehyde:NAD+ oxidoreductase, encoded by IC5_RS17345 or WP_000414848.1 or IC5_RS07145 or WP_001290627.1.
- D-glucose <=> D-Fructose in the cytosol. xylose isomerase (EC 5.3.1.5), encoded by IC5_RS23025 or WP_000103660.1.
- ATP + D-Fructose => ADP + D-Fructose 6-phosphate + H+ in the cytosol. Hexokinase (D-Fructose:ATP) (EC 2.7.1.1, 2.7.1.4), encoded by IC5_RS27335 or WP_001246637.1.
- D-Tagatose 6-phosphate + UTP <=> H+ + D-Tagatose 1,6-biphosphate + UDP in the cytosol. UTP:D-Tagatose 6-phosphate 1-phosphotransferase, encoded by IC5_RS19995 or WP_000148224.1 or IC5_RS19990.